One subsystem of JX_bin_10_pep (JianfengLiu1/Biohydrogen_GEMs_iMeta), a genome-scale metabolic model of an organism or community that the file does not name: 6 reactions and 3 genes.
The model file names no subsystems; reactions are grouped by the subsystem or pathway that their identifiers have in BiGG, VMH, KEGG or MetaCyc, so a group may be only a fragment of its pathway.

1. CAt6
   Calcium [cytosol] + Sodium [extracellular space] ⇌ Calcium [extracellular space] + Sodium [cytosol]
   Rhea 29255, 29256; MetaNetX MNXR96460

2. CELBt2
   Cellobiose [extracellular space] + H+ [extracellular space] → Cellobiose [cytosol] + H+ [cytosol]
   Genes: JX_bin_10_GM000910

3. GALt2_3
   Beta D-Galactose [extracellular space] + H+ [extracellular space] → Beta D-Galactose [cytosol] + H+ [cytosol]
   Genes: JX_bin_10_GM000910

4. GLCAt2
   Alpha D-glucose [extracellular space] + H+ [extracellular space] → Alpha D-glucose [cytosol] + H+ [cytosol]
   Genes: JX_bin_10_GM000910

5. NAt6
   H+ [extracellular space] + Sodium [extracellular space] → H+ [cytosol] + Sodium [cytosol]
   Genes: JX_bin_10_GM000964

6. Major Facilitator(MFS) TCDB:2.A.1.14.6
   Sodium [extracellular space] + Phosphate [extracellular space] → Sodium [cytosol] + Phosphate [cytosol]
   Genes: JX_bin_10_GM000873
   MetaNetX MNXR102849

Genes: JX_bin_10_GM000910, JX_bin_10_GM000964, JX_bin_10_GM000873

Subsystem: Secondary transporters